One subsystem of m9-EX_glyc_e:5.0-deletion_Ar1_Ar2Context_Model (extrevaro/e-merlin), a genome-scale metabolic model of Escherichia coli str. K-12 substr. MG1655: 9 reactions and 8 genes.
The model file names no subsystems; reactions are grouped by the subsystem or pathway that their identifiers have in BiGG, VMH, KEGG or MetaCyc, so a group may be only a fragment of its pathway.

- ATP C10H12N5O13P3 + 5-Phospho-alpha-D-ribose 1-diphosphate -> Diphosphate + 1-(5-Phosphoribosyl)-ATP in the cytosol. ATP phosphoribosyltransferase (EC 2.4.2.17), encoded by hisG.
- H2O + 1-(5-Phosphoribosyl)-ATP -> H+ + Diphosphate + 1-(5-Phosphoribosyl)-AMP in the cytosol. Phosphoribosyl-ATP pyrophosphatase (EC 3.6.1.31), encoded by hisI.
- H2O + 1-(5-Phosphoribosyl)-AMP -> 1-(5-Phosphoribosyl)-5-[(5-phosphoribosylamino)methylideneamino]imidazole-4-carboxamide in the cytosol. Phosphoribosyl-AMP cyclohydrolase (EC 3.5.4.19), encoded by hisI.
- 1-(5-Phosphoribosyl)-5-[(5-phosphoribosylamino)methylideneamino]imidazole-4-carboxamide <-> 5-[(5-phospho-1-deoxyribulos-1-ylamino)methylideneamino]-1-(5-phosphoribosyl)imidazole-4-carboxamide in the cytosol. 1-(5-phosphoribosyl)-5-[(5-phosphoribosylamino)methylideneamino)imidazole-4-carboxamide isomerase (EC 5.3.1.16), encoded by hisA.
- L-Glutamine + 5-[(5-phospho-1-deoxyribulos-1-ylamino)methylideneamino]-1-(5-phosphoribosyl)imidazole-4-carboxamide -> 5-Amino-1-(5-Phospho-D-ribosyl)imidazole-4-carboxamide + L-Glutamate + D-erythro-1-(Imidazol-4-yl)glycerol 3-phosphate + H+ in the cytosol. Imidazole-glycerol-3-phosphate synthase (EC 2.4.2.-, 4.1.3.-, 4.3.2.), encoded by hisH and hisF.
- D-erythro-1-(Imidazol-4-yl)glycerol 3-phosphate -> H2O + 3-(Imidazol-4-yl)-2-oxopropyl phosphate in the cytosol. Imidazoleglycerol-phosphate dehydratase (EC 4.2.1.19), encoded by hisB.
- L-Glutamate + 3-(Imidazol-4-yl)-2-oxopropyl phosphate -> 2-Oxoglutarate + L-Histidinol phosphate in the cytosol. Histidinol-phosphate transaminase (EC 2.6.1.9), encoded by hisC.
- H2O + L-Histidinol phosphate -> L-Histidinol + Phosphate in the cytosol. Histidinol-phosphatase (EC 3.1.3.15), encoded by hisB.
- H2O + L-Histidinol + 2 NAD+ -> 3 H+ + L-Histidine + 2 NADH in the cytosol. Histidinol dehydrogenase (EC 1.1.1.23), encoded by hisD.

Subsystem: Histidine metabolism